Organism: Homo sapiens
Category: Metabolite Pathway / Metabolic

## Steps
1. NADH + Dihydroxyacetone phosphate + Hydrogen Ion => NAD + Glycerol 3-phosphate; catalyst: Glycerol-3-phosphate dehydrogenase [NAD(+)], cytoplasmic (GPD1)
2. gamma-Linolenoyl-CoA + Glycerol 3-phosphate => Coenzyme A + LPA(18:3(6Z,9Z,12Z)/0:0); catalyst: Glycerol-3-phosphate acyltransferase 1, mitochondrial (GPAM)
3. Eicosanoyl-CoA + LPA(18:3(6Z,9Z,12Z)/0:0) => Coenzyme A + PA(18:3(6Z,9Z,12Z)/20:0); catalyst: 1-acyl-sn-glycerol-3-phosphate acyltransferase alpha (AGPAT1)
4. Water + PA(18:3(6Z,9Z,12Z)/20:0) => DG(18:3(6Z,9Z,12Z)/20:0/0:0) + Phosphate; catalyst: Phosphatidate phosphatase LPIN1 (LPIN1)
5. DG(18:3(6Z,9Z,12Z)/20:0/0:0) + alpha-Linolenoyl-CoA => Coenzyme A + TG(18:3(6Z,9Z,12Z)/20:0/18:3(9Z,12Z,15Z)); catalyst: Diacylglycerol O-acyltransferase 1 (DGAT1)

## Linked pathways
Glycolysis via Dihydroxyacetone phosphate

## Proteins
Glycerol-3-phosphate acyltransferase 1, mitochondrial (GPAM, Q9HCL2); Glycerol-3-phosphate dehydrogenase [NAD(+)], cytoplasmic (GPD1, P21695); 1-acyl-sn-glycerol-3-phosphate acyltransferase alpha (AGPAT1, Q99943); Diacylglycerol O-acyltransferase 1 (DGAT1, O75907); Phosphatidate phosphatase LPIN1 (LPIN1, Q14693)

## Metabolites
Coenzyme A; DG(18:3(6Z,9Z,12Z)/20:0/0:0); Dihydroxyacetone phosphate; Eicosanoyl-CoA; Glycerol 3-phosphate; Hydrogen Ion; LPA(18:3(6Z,9Z,12Z)/0:0); NAD; NADH; PA(18:3(6Z,9Z,12Z)/20:0); Phosphate; TG(18:3(6Z,9Z,12Z)/20:0/18:3(9Z,12Z,15Z)); Water; alpha-Linolenoyl-CoA; gamma-Linolenoyl-CoA

## Summary
A triglyceride (TG, triacylglycerol, TAG, or triacylglyceride) is an ester derived from glycerol and three fatty acids. Triglycerides are the main constituents of body fat in humans and other animals, as well as vegetable fat. They are also present in the blood to enable the bidirectional transference of adipose fat and blood glucose from the liver, and are a major component of human skin oils. (Wikipedia) De novo biosynthesis of triglycerides is also known as the phosphatidic acid pathway, and it is mainly associated with the liver and adipose tissue. All membrane-localized enzymes are coloured dark green in the image. First, dihydroxyacetone phosphate (or glycerone phosphate) from glycolysis is used by the cytosolic enzyme glycerol-3-phosphate dehydrogenase [NAD(+)] to synthesize sn-glycerol 3-phosphate. Second, the mitochondrial outer membrane enzyme glycerol-3-phosphate acyltransferase esterifies an acyl-group to the sn-1 position of sn-glycerol 3-phosphate to form 1-acyl-sn-glycerol 3-phosphate (lysophosphatidic acid or LPA). The next three steps are localized to the endoplasmic reticulum membrane. The enzyme 1-acyl-sn-glycerol-3-phosphate acyltransferase converts LPA into phosphatidic acid (1,2-diacyl-sn-glycerol 3-phosphate) by esterifying an acyl-group to the sn-2 position of the glycerol backbone. Next, magnesium-dependent phosphatidate phosphatase catalyzes the conversion of phosphatidic acid into diacylglycerol. Last, the enzyme diacylglycerol O-acyltransferase synthesizes triacylglycerol from diacylglycerol and a fatty acyl-CoA.

## References
PMID 18238778, PMID 21873652, PMID 16214399, PMID 8944226, PMID 24549054, PMID 7772607, PMID 14702039, PMID 17974005

Pathway: De Novo Triacylglycerol Biosynthesis TG(18:3(6Z,9Z,12Z)/20:0/18:3(9Z,12Z,15Z)) (SMP0024473, PW025348)